One subsystem of Bl_obeum_A2162 (cumbof/muODE), a genome-scale metabolic model of an organism or community that the file does not name: 12 reactions and 3 genes.

1. L-cysteinylglycine dipeptidase, EC 3.4.11.1
   H2O + Cys-Gly -> Glycine + L-Cysteine  (cytosol)
   Genes: NZ_DS483516_1_111 or NZ_DS483518_1_207 or NZ_DS483518_1_72

2. Nalpha-(beta-alanyl)-L-histidine hydrolase, EC 3.4.13.18
   H2O + Carnosine <-> beta-Alanine + L-Histidine  (cytosol)
   Genes: NZ_DS483516_1_111 or NZ_DS483518_1_72

3. alpha-Aminobutyryl histidine hydrolase, EC 3.4.13.18
   H2O + Homocarnosine <-> GABA + L-Histidine  (cytosol)
   Genes: NZ_DS483516_1_111 or NZ_DS483518_1_72

4. L-alanyl-gamma-L-glutamate peptidase, EC 3.4.13.18
   H2O + L-alanine-L-glutamate <-> L-Glutamate + L-Alanine  (cytosol)
   Genes: NZ_DS483516_1_111 or NZ_DS483518_1_72

5. aminopeptidase, EC 3.4.13.18
   H2O + ala-L-asp-L -> L-Alanine + L-Aspartate  (cytosol)
   Genes: NZ_DS483516_1_111 or NZ_DS483518_1_72

6. aminopeptidase, EC 3.4.13.18
   H2O + Gly-Met -> L-Methionine + Glycine  (cytosol)
   Genes: NZ_DS483516_1_111 or NZ_DS483518_1_72

7. aminopeptidase, EC 3.4.13.18
   H2O + gly-asp-L -> Glycine + L-Aspartate  (cytosol)
   Genes: NZ_DS483516_1_111 or NZ_DS483518_1_72

8. aminopeptidase, EC 3.4.13.18
   H2O + Ala-Gln -> L-Glutamine + L-Alanine  (cytosol)
   Genes: NZ_DS483516_1_111 or NZ_DS483518_1_72

9. aminopeptidase, EC 3.4.13.18
   H2O + L-alanylglycine -> L-Alanine + Glycine  (cytosol)
   Genes: NZ_DS483516_1_111 or NZ_DS483518_1_72

10. aminopeptidase, EC 3.4.13.18
   H2O + Ala-His -> L-Alanine + L-Histidine  (cytosol)
   Genes: NZ_DS483516_1_111 or NZ_DS483518_1_72

11. aminopeptidase, EC 3.4.13.18
   H2O + Ala-Leu -> L-Alanine + L-Leucine  (cytosol)
   Genes: NZ_DS483516_1_111 or NZ_DS483518_1_72

12. aminopeptidase, EC 3.4.13.18
   H2O + Gly-Gln -> L-Glutamine + Glycine  (cytosol)
   Genes: NZ_DS483516_1_111 or NZ_DS483518_1_72

Subsystem: muropeptide degradation